Phenylalanine metabolism in Bacteroides sp. 1_1_14
Subsystem of AGORA 1.03 Bacteroides sp. 1_1_14, a genome-scale metabolic model of Bacteroides sp. 1_1_14. It holds 11 reactions and 10 genes.

reaction | equation | compartment | EC | gene rule | PMID
3-deoxy-D-arabino-heptulosonate 7-phosphate synthetase | D-Erythrose 4-phosphate + Water + Phosphoenolpyruvate => 2-Dehydro-3-deoxy-D-arabino-heptonate 7-phosphate + hydrogenphosphate | cytosol | 2.5.1.54 | 469585.3.peg.1707 | -
3-dehydroquinate synthase | 2-Dehydro-3-deoxy-D-arabino-heptonate 7-phosphate => 3-Dehydroquinate + hydrogenphosphate | cytosol | 4.2.3.4 | 469585.3.peg.1751 | -
3-dehydroquinate dehydratase, irreversible | 3-Dehydroquinate => 3-Dehydroshikimate + Water | cytosol | 4.2.1.10 | 469585.3.peg.2697 | -
shikimate dehydrogenase | 3-Dehydroshikimate + proton + Nicotinamide adenine dinucleotide phosphate - reduced <=> Nicotinamide adenine dinucleotide phosphate + Shikimate | cytosol | 1.1.1.25, 1.1.1.282 | 469585.3.peg.55 | -
shikimate kinase | ATP + Shikimate => ADP + proton + Shikimate 5-phosphate | cytosol | 2.7.1.71 | 469585.3.peg.4798 | -
3-phosphoshikimate 1-carboxyvinyltransferase | Phosphoenolpyruvate + Shikimate 5-phosphate <=> 5-O-(1-Carboxyvinyl)-3-phosphoshikimate + hydrogenphosphate | cytosol | 2.5.1.19 | 469585.3.peg.650 | -
chorismate synthase | 5-O-(1-Carboxyvinyl)-3-phosphoshikimate => chorismate + hydrogenphosphate | cytosol | 4.2.3.5 | 469585.3.peg.1910 | -
chorismate mutase | chorismate => Prephenate | cytosol | 5.4.99.5 | 469585.3.peg.1707 | -
L-arogenate:2-oxoglutarate aminotransferase | L-Arogenate + Oxaloacetate <=> L-aspartate(1-) + Prephenate | cytosol | - | 469585.3.peg.1708 | -
prephenate dehydratase | proton + Prephenate => carbon dioxide + Water + keto-phenylpyruvate | cytosol | 4.2.1.51, 4.2.1.91 | 469585.3.peg.1709 | -
Phenylalanine Transaminase | 2-Oxoglutarate + L-phenylalanine <=> L-glutamate(1-) + keto-phenylpyruvate | cytosol | 2.6.1.1, 2.6.1.5, 2.6.1.57 | 469585.3.peg.843 | -

Genes: 469585.3.peg.1707, 469585.3.peg.1910, 469585.3.peg.1751, 469585.3.peg.2697, 469585.3.peg.1708, 469585.3.peg.843, 469585.3.peg.1709, 469585.3.peg.650, 469585.3.peg.55, 469585.3.peg.4798